One subsystem of AGORA 1.03 Listeria grayi DSM 20601, a genome-scale metabolic model of Listeria grayi DSM 20601: 16 reactions and 18 genes.

1. aldehyde dehydrogenase (aminoacetaldehyde, nad[c])
   Aminoacetaldehyde + Water + Nicotinamide adenine dinucleotide <=> Glycine + 2 proton + Nicotinamide adenine dinucleotide - reduced  (cytosol)
   Genes: 525367.9.peg.1227

2. acetaldehyde dehydrogenase (acetylating), EC 1.2.1.10
   acetaldehyde + Coenzyme A + Nicotinamide adenine dinucleotide <=> Acetyl-CoA + proton + Nicotinamide adenine dinucleotide - reduced  (cytosol)
   Genes: 525367.9.peg.235

3. Acetyl-CoA:carbon-dioxide ligase (ADP-forming)
   Acetyl-CoA + Carboxybiotin-carboxyl-carrier protein => Holocarboxylase (biotin covalent bound to Lys residue of apoC) + Malonyl-CoA  (cytosol)
   Genes: 525367.9.peg.313 and 525367.9.peg.314

4. phosphotransacetylase, EC 2.3.1.8
   Acetyl-CoA + hydrogenphosphate <=> Acetyl phosphate + Coenzyme A  (cytosol)
   Genes: 525367.9.peg.871

5. acetate kinase, EC 2.7.2.1, 2.7.2.15
   acetate + ATP <=> Acetyl phosphate + ADP  (cytosol)
   Genes: 525367.9.peg.303

6. alcohol dehydrogenase (glycerol), EC 1.1.1.21, 1.1.1.72
   D-Glyceraldehyde + proton + Nicotinamide adenine dinucleotide - reduced <=> Glycerol + Nicotinamide adenine dinucleotide  (cytosol)
   Genes: 525367.9.peg.235

7. alcohol dehydrogenase (butanol), EC 1.1.1, 1.1.1.-
   butanol + Nicotinamide adenine dinucleotide <=> Butanal + proton + Nicotinamide adenine dinucleotide - reduced  (cytosol)
   Genes: 525367.9.peg.648

8. Dihydroxyacetone phosphotransferase, EC 2.7.1.121
   glycerone + Phosphoenolpyruvate => Dihydroxyacetone phosphate + pyruvate  (cytosol)
   Genes: 525367.9.peg.1864 and 525367.9.peg.1865 and 525367.9.peg.1866

9. L-Lactate dehydrogenase, reversible
   2 Ferricytochrome c + (S)-lactate <=> 2 Ferrocytochrome C + 2 proton + pyruvate  (cytosol)
   Genes: 525367.9.peg.2117 or 525367.9.peg.618

10. pyruvate formate lyase, EC 2.3.1.54
   Coenzyme A + pyruvate => Acetyl-CoA + Formate  (cytosol)
   Genes: 525367.9.peg.497 and 525367.9.peg.498

11. pyruvate oxidase
   Water + pyruvate + Ubiquinone-8 => acetate + carbon dioxide + Ubiquinol-8  (cytosol)
   Genes: 525367.9.peg.859

12. Lactaldehyde Dehydrogenase, EC 1.2.1.22
   Water + (S)-lactaldehyde + Nicotinamide adenine dinucleotide => 2 proton + (S)-lactate + Nicotinamide adenine dinucleotide - reduced  (cytosol)
   Genes: 525367.9.peg.1457

13. L-Lactate dehydrogenase (ubiquinone), EC 1.1.2.3
   (S)-lactate + Ubiquinone-8 => pyruvate + Ubiquinol-8  (cytosol)
   Genes: 525367.9.peg.2117 or 525367.9.peg.618

14. L-Lactate dehydrogenase (menaquinone), EC 1.1.2.3
   (S)-lactate + Menaquinone 8 => Menaquinol 8 + pyruvate  (cytosol)
   Genes: 525367.9.peg.2117 or 525367.9.peg.618

15. Hydroxyacylglutathione Hydrolase, EC 3.1.2.6
   Water + (R)-S-lactoylglutathionate(1-) => Reduced glutathione + proton + (R)-lactate  (cytosol)
   Genes: 525367.9.peg.734

16. Lactoylglutathione Lyase, EC 4.4.1.5
   Reduced glutathione + methylglyoxal => (R)-S-lactoylglutathionate(1-)  (cytosol)
   Genes: 525367.9.peg.733

Subsystem: Pyruvate metabolism